One subsystem of kegg_model (ArnaudBelcour/kegg2bipartitegraph), a genome-scale metabolic model of an organism or community that the file does not name: 7 reactions and 8 genes.

reaction | equation | compartment | EC | gene rule | PMID
UDP-N-acetylglucosamine hydro-lyase (inverting; UDP-2-acetamido-2,6-dideoxy-beta-L-arabino-hexos-4-ulose-forming) | UDP-N-acetyl-alpha-D-glucosamine -> UDP-2-acetamido-2,6-dideoxy-beta-L-arabino-hexos-4-ulose + H2O | cytosol | - | K15894 or K24336 | -
R12606 | UDP-2-acetamido-2,6-dideoxy-beta-L-arabino-hexos-4-ulose + L-Glutamate -> UDP-4-amino-4,6-dideoxy-N-acetyl-beta-L-idosamine + 2-Oxoglutarate | cytosol | - | K24280 | -
R12561 | UDP-4-amino-4,6-dideoxy-N-acetyl-beta-L-idosamine + Acetyl-CoA -> UDP-2,4-diacetamido-2,4,6-trideoxy-beta-L-idose + CoA | cytosol | - | K24281 | -
R12563 | UDP-2,4-diacetamido-2,4,6-trideoxy-beta-L-idose -> UDP-2,4-diacetamido-2,4,6-trideoxy-beta-L-gulose | cytosol | - | K24282 | -
R12564 | UDP-2,4-diacetamido-2,4,6-trideoxy-beta-L-gulose + H2O -> 2,4-Diacetamido-2,4,6-trideoxy-beta-L-gulose + UDP | cytosol | - | K24283 | -
R12565 | 2,4-Diacetamido-2,4,6-trideoxy-beta-L-gulose + Phosphoenolpyruvate + H2O -> 5,7-Diacetamido-3,5,7,9-tetradeoxy-L-glycero-D-galacto-non-2-ulosonic acid + Orthophosphate | cytosol | - | K24284 | -
R12568 | CTP + 5,7-Diacetamido-3,5,7,9-tetradeoxy-L-glycero-D-galacto-non-2-ulosonic acid -> CMP-5,7-diacetamido-3,5,7,9-tetradeoxy-L-glycero-D-galacto-non-2-ulosonic acid + Diphosphate | cytosol | - | K24285 | -

Genes: K24284, K24282, K24281, K15894, K24336, K24283, K24285, K24280

Subsystem: CMP-8eLeg5Ac7Ac biosynthesis, UDP-GlcNAc => CMP-8eLeg5Ac7Ac